One subsystem of AGORA2 Escherichia coli DEC12B, a genome-scale metabolic model of Escherichia coli DEC12B, version 2.01: 6 reactions and 12 genes.

- Nicotinamide adenine dinucleotide + All-trans-Retinol <=> proton + Nicotinamide adenine dinucleotide - reduced + All-trans-Retinal in the cytosol. Retinol Dehydrogenase (All-Trans) (EC 1.1.1.1, 1.1.1.105), encoded by WP_000855625.1 or WP_000737339.1 or BD23_RS23215 or BD23_RS00190 or BD23_RS17785 or BD23_RS16590 or BD23_RS02950.
- Water + Nicotinamide adenine dinucleotide + All-trans-Retinal => 2 proton + Nicotinamide adenine dinucleotide - reduced + all-trans-retinoate in the cytosol. Retinal Dehydrogenase (EC 1.2.1.36), encoded by BD23_RS17200.
- All-trans-Retinol <=> 11-cis-retinol in the cytosol. Retinol Isomerase (11-Cis) (EC 5.2.1.7), encoded by WP_001216325.1.
- Palmitoyl-CoA (n-C16:0CoA) + 11-cis-retinol <=> 11-Cis-Retinyl-Palmitate + Coenzyme A in the cytosol. Long-Chain-Alcohol O-Fatty-Acyltransferase (EC 2.3.1.75, 2.3.1.76, 2.3.1.135), encoded by BD23_RS11390 or WP_000582985.1 or WP_000086722.1.
- Acyl coenzyme A + All-trans-Retinol <=> Retinyl Ester + Coenzyme A + proton in the cytosol. Acyl-CoA:retinol O-acyltransferase, encoded by WP_000582985.1 or WP_000086722.1 or BD23_RS11390.
- 9-cis-Retinal + Water + Nicotinamide adenine dinucleotide <=> 9-cis-retinoate + 2 proton + Nicotinamide adenine dinucleotide - reduced in the cytosol. retinal:NAD+ oxidoreductase, encoded by BD23_RS17200.

Genes: BD23_RS11390, WP_000582985.1, WP_000086722.1, BD23_RS17200, WP_000855625.1, WP_000737339.1, BD23_RS23215, BD23_RS00190, BD23_RS17785, BD23_RS16590, BD23_RS02950, WP_001216325.1

Subsystem: Vitamin A metabolism